SRR22360833_bin.1 (ParkinsonLab/Chicken_microbiome): glycogen biosynthesis I (from ADP-D-Glucose)
Organism: an organism or community that the file does not name
10 reactions and 4 genes.

- ATP + Glucose-1-phosphate ⇌ PPi + ADPglucose in the cytosol. ATP:alpha-D-glucose-1-phosphate adenylyltransferase (EC 2.7.7.27), encoded by k141_77661_6357_5371.
- ADPglucose + glycogen(n-1) → ADP + Glycogen in the cytosol. glycogen synthase (ADPGlc) (EC 2.4.1.21), encoded by k141_77661_4974_3568.
- Amylose ⇌ Glycogen in the cytosol. 1,4-alpha-glucan branching enzyme (EC 2.4.1.18), no gene assigned.
- Glucose-1-phosphate ⇌ D-glucose-6-phosphate in the cytosol. alpha-D-Glucose 1-phosphate 1,6-phosphomutase (EC 5.4.2.2, 2.7.5.1), encoded by k141_122075_6481_4970 or k141_46732_4164_2578.
- Ribose 1-phosphate ⇌ ribose-5-phosphate in the cytosol. D-Ribose 1,5-phosphomutase (EC 5.4.2.2, 2.7.5.1), encoded by k141_122075_6481_4970 or k141_46732_4164_2578.
- alpha-D-Hexose 1-phosphate ⇌ alpha-D-Hexose 6-phosphate in the cytosol. alpha-D-Hexose 1-phosphate 1,6-phosphomutase (EC 5.4.2.2, 2.7.5.1), encoded by k141_122075_6481_4970 or k141_46732_4164_2578.
- branching glycogen → Glycogen in the cytosol. 1,4-alpha-glucan branching enzyme (glycogen -> bglycogen) (EC 2.4.1.18), no gene assigned.
- Glucose-1-phosphate ⇌ beta-D-Glucose 6-phosphate in the cytosol. alpha-D-glucose 1,6-phosphomutase (EC 5.4.2.2, 2.7.5.1), encoded by k141_122075_6481_4970 or k141_46732_4164_2578.
- Ribose 1-phosphate ⇌ alpha-D-Ribose 5-phosphate in the cytosol. D-Ribose 1,5-phosphomutase (EC 5.4.2.2, 2.7.5.1), encoded by k141_122075_6481_4970 or k141_46732_4164_2578.
- H2O + 4 ATP + 4 Glucose-1-phosphate → 4 PPi + 4 ADP + glycogen(n-1) in the cytosol. rxn90051_c0 (EC 2.4.1.21), encoded by k141_77661_4974_3568.

Genes: k141_77661_6357_5371, k141_122075_6481_4970, k141_46732_4164_2578, k141_77661_4974_3568